One subsystem of Path2Models BMID000000142842, a genome-scale metabolic model of Thiocystis violascens (strain ATCC 17096 / DSM 198 / 6111): 4 reactions and 4 genes.
The model assigns no subsystems; reactions are grouped by the KEGG pathway of their KEGG reaction, so a group may be only a fragment of its pathway. Arrows are two-way because the pipeline did not curate directions.

1. Long-chain-fatty-acid:[acyl-carrier-protein] ligase (AMP-forming), EC 6.2.1.20
   ATP + oleate + holo-[acyl-carrier protein] ⇌ diphosphate(3-) + AMP + acyl-[acyl-carrier protein]  (intracellular)
   Genes: Thivi_3619
   KEGG R01406

2. Palmitate:CoA ligase (AMP-forming), EC 6.2.1.12, 6.2.1.3
   diphosphate(3-) + AMP + palmitoyl-CoA ⇌ palmitate + CoA + ATP  (intracellular)
   Genes: Thivi_0989 or Thivi_3753
   KEGG R01280

3. butanoyl-CoA:acetyl-CoA C-butanoyltransferase, EC 2.3.1.155, 2.3.1.16, 2.3.1.9
   CoA + 3-oxohexanoyl-CoA ⇌ acetyl-CoA(4-) + butanoyl-CoA  (intracellular)
   Genes: Thivi_3439
   KEGG R01177

4. Acetyl-CoA:acetyl-CoA C-acetyltransferase, EC 2.3.1.16, 2.3.1.9
   CoA + acetoacetyl-CoA(4-) ⇌ 2 acetyl-CoA(4-)  (intracellular)
   Genes: Thivi_3439
   KEGG R00238

Genes: Thivi_3619, Thivi_3439, Thivi_0989, Thivi_3753

Subsystem: Fatty acid degradation